Microbial metabolism in diverse environments - Acinetobacter bouvetii (part 2 of 2)
KEGG pathway abou01120
Organism: Acinetobacter bouvetii (Prokaryotes > Bacteria > other Gammaproteobacteria > Acinetobacter)
Derived from the reference map by orthology, which does not show that the pathway is active here.

Further reactions
  Pyruvate + Succinate semialdehyde <=> 2,4-Dihydroxyhept-2-enedioate. Succinate semialdehyde + Pyruvate <=> 2,4-Dihydroxyhept-2-enedioate (R01647, EC 4.1.2.52). Catalysed by 4-hydroxy-2-oxoheptanedioate aldolase: ACBO_11700, ACBO_14070.
  Succinate semialdehyde <=> Succinate. Succinate semialdehyde + NAD+ + H2O <=> Succinate + NADH + H+ (R00713, EC 1.2.1.16). Catalysed by succinate-semialdehyde dehydrogenase / glutarate-semialdehyde dehydrogenase: davD, gabD.
  Succinate semialdehyde <=> Succinate. Succinate semialdehyde + NADP+ + H2O <=> Succinate + NADPH + H+ (R00714, EC 1.2.1.16, 1.2.1.79). Catalysed by succinate-semialdehyde dehydrogenase / glutarate-semialdehyde dehydrogenase: davD, gabD.
  4-Methylcatechol <=> 3-Methyl-cis,cis-hexadienedioate. 4-Methylcatechol + Oxygen <=> 3-Methyl-cis,cis-hexadienedioate (R05299, EC 1.13.11.1). Catalysed by catechol 1,2-dioxygenase: catA.
  3-Methyl-cis,cis-hexadienedioate <=> 3-Methylmuconolactone (R09229, EC 5.5.1.1). Catalysed by muconate cycloisomerase: catB.
  Oxaloacetate <=> Phosphoenolpyruvate. GTP + Oxaloacetate <=> GDP + Phosphoenolpyruvate + CO2 (R00431, EC 4.1.1.32). Catalysed by phosphoenolpyruvate carboxykinase (GTP): pckG (ACBO_22690).
  Oxaloacetate <=> Phosphoenolpyruvate. ITP + Oxaloacetate <=> IDP + Phosphoenolpyruvate + CO2 (R00726, EC 4.1.1.32). Catalysed by phosphoenolpyruvate carboxykinase (GTP): pckG.
  L-Glutamate <=> L-Glutamine. 2 L-Glutamate + NADP+ <=> L-Glutamine + 2-Oxoglutarate + NADPH + H+ (R00114, EC 1.4.1.13). Catalysed by glutamate synthase (NADPH) large chain: gltB; glutamate synthase (NADPH) small chain: gltD.
  L-Glutamate <=> 2-Oxoglutarate. L-Glutamate + NAD+ + H2O <=> 2-Oxoglutarate + Ammonia + NADH + H+ (R00243, EC 1.4.1.3). Catalysed by glutamate dehydrogenase (NAD(P)+): gdhA_1.
  2-Oxoglutarate <=> Succinyl-CoA. 2-Oxoglutarate + CoA + NAD+ <=> Succinyl-CoA + CO2 + NADH + H+ (R08549, EC 1.2.1.105). Catalysed by 2-oxoglutarate dehydrogenase E1 component: sucA (ACBO_23030); dihydrolipoyl dehydrogenase: pdhD, lpdG; 2-oxoglutarate dehydrogenase E2 component (dihydrolipoamide succinyltransferase): sucB (ACBO_23020).
  L-Glutamate <=> L-Glutamyl-tRNA(Glu). tRNA(Glu) + L-Glutamate + ATP <=> L-Glutamyl-tRNA(Glu) + Diphosphate + AMP (R05578, EC 6.1.1.17). Catalysed by glutamyl-tRNA synthetase: gltX (ACBO_02710).
  L-Glutamyl-tRNA(Glu) <=> (S)-4-Amino-5-oxopentanoate. L-Glutamyl-tRNA(Glu) + NADPH + H+ <=> (S)-4-Amino-5-oxopentanoate + tRNA(Glu) + NADP+ (R04109, EC 1.2.1.70). Catalysed by glutamyl-tRNA reductase: hemA (ACBO_08790).
  (S)-4-Amino-5-oxopentanoate <=> 5-Aminolevulinate. 5-Aminolevulinate <=> (S)-4-Amino-5-oxopentanoate (R02272, EC 5.4.3.8). Catalysed by glutamate-1-semialdehyde 2,1-aminomutase: hemL (ACBO_12850).
  5-Aminolevulinate <=> Porphobilinogen. 2 5-Aminolevulinate <=> Porphobilinogen + 2 H2O (R00036, EC 4.2.1.24). Catalysed by porphobilinogen synthase: hemB (ACBO_07610).
  Porphobilinogen <=> Hydroxymethylbilane. 4 Porphobilinogen + H2O <=> Hydroxymethylbilane + 4 Ammonia (R00084, EC 2.5.1.61). Catalysed by hydroxymethylbilane synthase: hemC (ACBO_28780).
  Hydroxymethylbilane <=> Uroporphyrinogen III. Hydroxymethylbilane <=> Uroporphyrinogen III + H2O (R03165, EC 4.2.1.75). Catalysed by uroporphyrinogen-III synthase: hemD (ACBO_28770).
  Uroporphyrinogen III <=> Precorrin 2. 2 S-Adenosyl-L-methionine + Uroporphyrinogen III <=> 2 S-Adenosyl-L-homocysteine + Precorrin 2 (R03194, EC 2.1.1.107). Catalysed by uroporphyrin-III C-methyltransferase / precorrin-2 dehydrogenase / sirohydrochlorin ferrochelatase: cysG (ACBO_08490).
  Precorrin 2 <=> Sirohydrochlorin. Precorrin 2 + NAD+ <=> Sirohydrochlorin + NADH + H+ (R03947, EC 1.3.1.76). Catalysed by uroporphyrin-III C-methyltransferase / precorrin-2 dehydrogenase / sirohydrochlorin ferrochelatase: cysG.
  Isocitrate <=> Glyoxylate. Isocitrate <=> Succinate + Glyoxylate (R00479, EC 4.1.3.1). Catalysed by isocitrate/methylisocitrate lyase: aceA.
  3-Phospho-D-glycerate <=> 3-Phosphonooxypyruvate. 3-Phospho-D-glycerate + NAD+ <=> 3-Phosphonooxypyruvate + NADH + H+ (R01513, EC 1.1.1.95). Catalysed by D-3-phosphoglycerate dehydrogenase / 2-oxoglutarate reductase: serA (ACBO_03280).
  D-Ribose 5-phosphate <=> 5-Phospho-alpha-D-ribose 1-diphosphate. ATP + D-Ribose 5-phosphate <=> AMP + 5-Phospho-alpha-D-ribose 1-diphosphate (R01049, EC 2.7.6.1). Catalysed by ribose-phosphate pyrophosphokinase: prs (ACBO_08750).
  L-Serine <=> O-Acetyl-L-serine. L-Serine + Acetyl-CoA <=> O-Acetyl-L-serine + CoA (R00586, EC 2.3.1.30). Catalysed by serine O-acetyltransferase: ACBO_00750, cysE (ACBO_13470).
  Hydrogen sulfide + O-Acetyl-L-serine <=> Acetate + L-Cysteine. O-Acetyl-L-serine + Hydrogen sulfide <=> L-Cysteine + Acetate (R00897, EC 2.5.1.47). Catalysed by cysteine synthase: cysK (ACBO_16450).
  L-Serine <=> 5,10-Methylenetetrahydromethanopterin. L-Serine + 5,6,7,8-Tetrahydromethanopterin <=> 5,10-Methylenetetrahydromethanopterin + Glycine + H2O (R09099, EC 2.1.2.1). Catalysed by glycine hydroxymethyltransferase: glyA.
  2-Phospho-D-glycerate <=> 3-Phospho-D-glycerate (R01518, EC 5.4.2.12). Catalysed by 2,3-bisphosphoglycerate-independent phosphoglycerate mutase: gpmI (ACBO_02100).
  alpha-D-Glucose 6-phosphate <=> beta-D-Fructose 6-phosphate (R02740, EC 5.3.1.9). Catalysed by glucose-6-phosphate isomerase: pgi.
  Toluate <=> cis-1,2-Dihydroxy-4-methylcyclohexa-3,5-diene-1-carboxylate. Toluate + Oxygen + NADPH + H+ <=> cis-1,2-Dihydroxy-4-methylcyclohexa-3,5-diene-1-carboxylate + NADP+ (R05291, EC 1.14.12.-). Catalysed by benzoate/toluate 1,2-dioxygenase subunit alpha: benA; benzoate/toluate 1,2-dioxygenase subunit beta: benB; benzoate/toluate 1,2-dioxygenase reductase component: benC.
  cis-1,2-Dihydroxy-4-methylcyclohexa-3,5-diene-1-carboxylate <=> 4-Methylcatechol. cis-1,2-Dihydroxy-4-methylcyclohexa-3,5-diene-1-carboxylate + NADP+ <=> 4-Methylcatechol + CO2 + NADPH + H+ (R05293, EC 1.3.1.67). Catalysed by dihydroxycyclohexadiene carboxylate dehydrogenase: benD.
  4-Maleylacetoacetate <=> 4-Fumarylacetoacetate (R03181, EC 5.2.1.2). Catalysed by maleylacetoacetate isomerase: hmgA (ACBO_09560).
  3,4-Dihydroxybenzoate <=> 3-Carboxy-cis,cis-muconate. 3,4-Dihydroxybenzoate + Oxygen <=> 3-Carboxy-cis,cis-muconate (R01631, EC 1.13.11.3). Catalysed by protocatechuate 3,4-dioxygenase, alpha subunit: pcaG (ACBO_10050); protocatechuate 3,4-dioxygenase, beta subunit: pcaH (ACBO_10040).
  Benzoate <=> (1R,6S)-1,6-Dihydroxycyclohexa-2,4-diene-1-carboxylate. Benzoate + NADPH + H+ + Oxygen <=> (1R,6S)-1,6-Dihydroxycyclohexa-2,4-diene-1-carboxylate + NADP+ (R05622, EC 1.14.12.10). Catalysed by benzoate/toluate 1,2-dioxygenase subunit alpha: benA; benzoate/toluate 1,2-dioxygenase subunit beta: benB; benzoate/toluate 1,2-dioxygenase reductase component: benC.
  S-(Hydroxymethyl)glutathione <=> S-Formylglutathione. S-(Hydroxymethyl)glutathione + NAD+ <=> S-Formylglutathione + NADH + H+ (R06983, EC 1.1.1.284). Catalysed by S-(hydroxymethyl)glutathione dehydrogenase / alcohol dehydrogenase: adhC (ACBO_16750).
  S-Formylglutathione <=> Formate. S-Formylglutathione + H2O <=> Formate + Glutathione (R00527, EC 3.1.2.12). Catalysed by S-formylglutathione hydrolase: ACBO_06530.
  D-Gluconic acid <=> 2-Keto-D-gluconic acid. D-Gluconic acid + NADP+ <=> 2-Keto-D-gluconic acid + NADPH + H+ (R01739, EC 1.1.1.215). Catalysed by glyoxylate/hydroxypyruvate/2-ketogluconate reductase: tkrA.
  L-Aspartate 4-semialdehyde <=> (2S,4S)-4-Hydroxy-2,3,4,5-tetrahydrodipicolinate. L-Aspartate 4-semialdehyde + Pyruvate <=> (2S,4S)-4-Hydroxy-2,3,4,5-tetrahydrodipicolinate + H2O (R10147, EC 4.3.3.7). Catalysed by 4-hydroxy-tetrahydrodipicolinate synthase: dapA (ACBO_30350).
  L-2,4-Diaminobutanoate <=> 1,3-Diaminopropane. L-2,4-Diaminobutanoate <=> 1,3-Diaminopropane + CO2 (R07650, EC 4.1.1.86). Catalysed by L-2,4-diaminobutyrate decarboxylase: ddc (ACBO_20100).
  2-Oxohept-3-enedioate <=> 2,4-Dihydroxyhept-2-enedioate. 2-Oxohept-3-enedioate + H2O <=> 2,4-Dihydroxyhept-2-enedioate (R04132, EC 4.2.1.-). Catalysed by 2-oxo-hept-3-ene-1,7-dioate hydratase: hpcG (ACBO_11690).
  3-Hydroxypimeloyl-CoA <=> 3-Oxopimeloyl-CoA. 3-Hydroxypimeloyl-CoA + NAD+ <=> 3-Oxopimeloyl-CoA + NADH + H+ (R05305, EC 1.1.1.35). Catalysed by 3-hydroxyacyl-CoA dehydrogenase / enoyl-CoA hydratase / 3-hydroxybutyryl-CoA epimerase: ACBO_25290; 3-hydroxyacyl-CoA dehydrogenase / enoyl-CoA hydratase / 3-hydroxybutyryl-CoA epimerase / enoyl-CoA isomerase: fadB.
  3-Oxopimeloyl-CoA <=> Glutaryl-CoA. 3-Oxopimeloyl-CoA + CoA <=> Glutaryl-CoA + Acetyl-CoA (R05586, EC 2.3.1.16). Catalysed by acetyl-CoA acyltransferase: fadA_2.
  Ammonia <=> L-Glutamine. ATP + L-Glutamate + Ammonia <=> ADP + Orthophosphate + L-Glutamine (R00253, EC 6.3.1.2). Catalysed by glutamine synthetase: glnA (ACBO_09400).
  Acrylic acid <=> Acrylamide. Acrylic acid + Ammonia <=> Acrylamide + H2O (R05551, EC 3.5.1.4). Catalysed by amidase: ACBO_15300, gatAX (ACBO_21530).
  3'-Phosphoadenylyl sulfate <=> Adenylyl sulfate. 3'-Phosphoadenylyl sulfate + H2O <=> Adenylyl sulfate + Orthophosphate (R00508, EC 3.1.3.7). Catalysed by 3'(2'), 5'-bisphosphate nucleotidase: cysQ (ACBO_13890).
  O-Succinyl-L-homoserine + Hydrogen sulfide <=> L-Homocysteine + Succinate (R01288, EC 2.5.1.-). Catalysed by O-succinylhomoserine sulfhydrylase: metZ (ACBO_17890).
  3-Oxoadipate <=> 3-Oxoadipyl-CoA. Succinyl-CoA + 3-Oxoadipate <=> Succinate + 3-Oxoadipyl-CoA (R02990, EC 2.8.3.6). Catalysed by 3-oxoadipate CoA-transferase, alpha subunit: catI_1 (ACBO_09970), catI_2 (ACBO_16070); 3-oxoadipate CoA-transferase, beta subunit: pcaJ_1 (ACBO_09980), pcaJ_2 (ACBO_16080).
  Thiosulfate <=> Sulfite. Thiosulfate + Cyanide ion <=> Sulfite + Thiocyanate (R01931, EC 2.8.1.1). Catalysed by thiosulfate/3-mercaptopyruvate sulfurtransferase: rhdA (ACBO_30220).
  D-Glucose 1-phosphate <=> UDP-glucose. UTP + D-Glucose 1-phosphate <=> Diphosphate + UDP-glucose (R00289, EC 2.7.7.9). Catalysed by UTP--glucose-1-phosphate uridylyltransferase: galU (ACBO_00810).
  UDP-glucose <=> UDP-glucuronate. UDP-glucose + H2O + 2 NAD+ <=> UDP-glucuronate + 2 NADH + 2 H+ (R00286, EC 1.1.1.22). Catalysed by UDPglucose 6-dehydrogenase: udg (ACBO_00820).
  O-Phospho-L-serine <=> L-Serine. O-Phospho-L-serine + H2O <=> L-Serine + Orthophosphate (R00582, EC 3.1.3.3). Catalysed by phosphoserine phosphatase: serB (ACBO_30290); phosphoserine / homoserine phosphotransferase: thrH (ACBO_07950).
  (R)-Lactate <=> Pyruvate. (R)-Lactate + NAD+ <=> Pyruvate + NADH + H+ (R00704, EC 1.1.1.28). Catalysed by D-lactate dehydrogenase (quinone): dld (ACBO_21990).
  Ethanol <=> Acetaldehyde. Ethanol + NADP+ <=> Acetaldehyde + NADPH + H+ (R00746, EC 1.1.1.2). Catalysed by alcohol/geraniol dehydrogenase (NADP+): yjgB (ACBO_00510).
  Ethanol <=> Acetaldehyde. Ethanol + NAD+ <=> Acetaldehyde + NADH + H+ (R00754, EC 1.1.1.1). Catalysed by alcohol dehydrogenase: dhaT_2 (ACBO_08530), gbsB (ACBO_18890); S-(hydroxymethyl)glutathione dehydrogenase / alcohol dehydrogenase: adhC; alcohol dehydrogenase, propanol-preferring: ACBO_01550; alcohol dehydrogenase: dhaT_1 (ACBO_00970).
  D-Fructose 1-phosphate <=> Glycerone phosphate. D-Fructose 1-phosphate <=> Glycerone phosphate + D-Glyceraldehyde (R02568, EC 4.1.2.13). Catalysed by fructose-bisphosphate aldolase, class II: fba.
  D-Glucose 1-phosphate <=> alpha-D-Glucose 6-phosphate (R00959, EC 5.4.2.2). Catalysed by phosphomannomutase / phosphoglucomutase: algC (ACBO_07390).
  Butanal <=> Butanoyl-CoA. Butanal + CoA + NAD+ <=> Butanoyl-CoA + NADH + H+ (R01172, EC 1.2.1.10, 1.2.1.87). Catalysed by acetaldehyde dehydrogenase: mhpF; acetaldehyde/propanal dehydrogenase: ACBO_27750.
  Benzoyl phosphate <=> Benzoate. Benzoyl phosphate + H2O <=> Benzoate + Orthophosphate (R01421, EC 3.6.1.7). Catalysed by acylphosphatase: ACBO_11920.
  Pyridoxamine <=> Pyridoxal. Pyridoxamine + H2O + Oxygen <=> Pyridoxal + Ammonia + Hydrogen peroxide (R01710, EC 1.4.3.5). Catalysed by pyridoxamine 5'-phosphate oxidase: pdxH (ACBO_29690).
  Pyridoxine <=> Pyridoxal. Pyridoxine + Oxygen <=> Pyridoxal + Hydrogen peroxide (R01711, EC 1.4.3.5). Catalysed by pyridoxamine 5'-phosphate oxidase: pdxH.
  L-Homoserine <=> O-Phospho-L-homoserine. ATP + L-Homoserine <=> ADP + O-Phospho-L-homoserine (R01771, EC 2.7.1.39). Catalysed by phosphoserine / homoserine phosphotransferase: thrH; homoserine kinase type II: thrB (ACBO_29110).
  O-Phospho-L-homoserine <=> L-Threonine. O-Phospho-L-homoserine + H2O <=> L-Threonine + Orthophosphate (R01466, EC 4.2.3.1). Catalysed by threonine synthase: thrC (ACBO_02160).
  L-Homoserine <=> L-Aspartate 4-semialdehyde. L-Homoserine + NAD+ <=> L-Aspartate 4-semialdehyde + NADH + H+ (R01773, EC 1.1.1.3). Catalysed by homoserine dehydrogenase: hom (ACBO_02170).
  L-Homoserine <=> L-Aspartate 4-semialdehyde. L-Homoserine + NADP+ <=> L-Aspartate 4-semialdehyde + NADPH + H+ (R01775, EC 1.1.1.3). Catalysed by homoserine dehydrogenase: hom.
  L-Homoserine <=> O-Succinyl-L-homoserine. Succinyl-CoA + L-Homoserine <=> CoA + O-Succinyl-L-homoserine (R01777, EC 2.3.1.46). Catalysed by homoserine O-acetyltransferase/O-succinyltransferase: metX (ACBO_26760).
  4-Hydroxyphenylacetate <=> 3,4-Dihydroxyphenylacetate. 4-Hydroxyphenylacetate + Oxygen + NADH + H+ <=> 3,4-Dihydroxyphenylacetate + NAD+ + H2O (R02698, EC 1.14.14.9). Catalysed by 4-hydroxyphenylacetate 3-monooxygenase: ACBO_11760.
  N-Succinyl-LL-2,6-diaminoheptanedioate <=> LL-2,6-Diaminoheptanedioate. N-Succinyl-LL-2,6-diaminoheptanedioate + H2O <=> Succinate + LL-2,6-Diaminoheptanedioate (R02734, EC 3.5.1.18). Catalysed by succinyl-diaminopimelate desuccinylase: dapE (ACBO_23990).
  LL-2,6-Diaminoheptanedioate <=> meso-2,6-Diaminoheptanedioate (R02735, EC 5.1.1.7). Catalysed by diaminopimelate epimerase: dapF (ACBO_21560).
  meso-2,6-Diaminoheptanedioate <=> L-Lysine. meso-2,6-Diaminoheptanedioate <=> L-Lysine + CO2 (R00451, EC 4.1.1.20). Catalysed by diaminopimelate decarboxylase: lysA (ACBO_21570).
  2-Carboxy-2,5-dihydro-5-oxofuran-2-acetate <=> 3-Carboxy-cis,cis-muconate (R03307, EC 5.5.1.2). Catalysed by 3-carboxy-cis,cis-muconate cycloisomerase: pcaB (ACBO_10000).
  2-Carboxy-2,5-dihydro-5-oxofuran-2-acetate <=> 2-Oxo-2,3-dihydrofuran-5-acetate. 2-Carboxy-2,5-dihydro-5-oxofuran-2-acetate <=> 2-Oxo-2,3-dihydrofuran-5-acetate + CO2 (R03470, EC 4.1.1.44). Catalysed by 4-carboxymuconolactone decarboxylase: pcaC_1 (ACBO_10030), pcaC_2 (ACBO_20380).
  Geraniol <=> Geranial. Geraniol + NADP+ <=> Geranial + NADPH + H+ (R03581, EC 1.1.1.183). Catalysed by alcohol/geraniol dehydrogenase (NADP+): yjgB.
  3-Hydroxy-3-(4-methylpent-3-en-1-yl)glutaryl-CoA <=> 7-Methyl-3-oxo-6-octenoyl-CoA. 3-Hydroxy-3-(4-methylpent-3-en-1-yl)glutaryl-CoA <=> 7-Methyl-3-oxo-6-octenoyl-CoA + Acetate (R08090, EC 4.1.3.4). Catalysed by hydroxymethylglutaryl-CoA lyase: mvaB (ACBO_21780).
  7-Methyl-3-oxo-6-octenoyl-CoA <=> 5-Methylhex-4-enoyl-CoA + Acetyl-CoA. 7-Methyl-3-oxo-6-octenoyl-CoA + CoA <=> 5-Methylhex-4-enoyl-CoA + Acetyl-CoA (R08091, EC 2.3.1.16). Catalysed by acetyl-CoA acyltransferase: fadA_2.
  (2E)-5-Methylhexa-2,4-dienoyl-CoA <=> 3-Hydroxy-5-methylhex-4-enoyl-CoA. (2E)-5-Methylhexa-2,4-dienoyl-CoA + H2O <=> 3-Hydroxy-5-methylhex-4-enoyl-CoA (R08093, EC 4.2.1.17). Catalysed by 3-hydroxyacyl-CoA dehydrogenase / enoyl-CoA hydratase / 3-hydroxybutyryl-CoA epimerase: ACBO_25290; 3-hydroxyacyl-CoA dehydrogenase / enoyl-CoA hydratase / 3-hydroxybutyryl-CoA epimerase / enoyl-CoA isomerase: fadB.
  3-Hydroxy-5-methylhex-4-enoyl-CoA <=> 5-Methyl-3-oxo-4-hexenoyl-CoA. 3-Hydroxy-5-methylhex-4-enoyl-CoA + NAD+ <=> 5-Methyl-3-oxo-4-hexenoyl-CoA + NADH + H+ (R08094, EC 1.1.1.35). Catalysed by 3-hydroxyacyl-CoA dehydrogenase / enoyl-CoA hydratase / 3-hydroxybutyryl-CoA epimerase: ACBO_25290; 3-hydroxyacyl-CoA dehydrogenase / enoyl-CoA hydratase / 3-hydroxybutyryl-CoA epimerase / enoyl-CoA isomerase: fadB.
  5-Methyl-3-oxo-4-hexenoyl-CoA <=> 3-Methylcrotonyl-CoA. 5-Methyl-3-oxo-4-hexenoyl-CoA + CoA <=> 3-Methylcrotonyl-CoA + Acetyl-CoA (R08095, EC 2.3.1.16). Catalysed by acetyl-CoA acyltransferase: fadA_2.
  O-Phospho-L-serine <=> 3-Phosphonooxypyruvate. O-Phospho-L-serine + 2-Oxoglutarate <=> 3-Phosphonooxypyruvate + L-Glutamate (R04173, EC 2.6.1.52). Catalysed by phosphoserine aminotransferase: serC (ACBO_21350).
  2,3,4,5-Tetrahydrodipicolinate <=> (2S,4S)-4-Hydroxy-2,3,4,5-tetrahydrodipicolinate. 2,3,4,5-Tetrahydrodipicolinate + NAD+ + H2O <=> (2S,4S)-4-Hydroxy-2,3,4,5-tetrahydrodipicolinate + NADH + H+ (R04198, EC 1.17.1.8). Catalysed by 4-hydroxy-tetrahydrodipicolinate reductase: dapB (ACBO_00470).
  2,3,4,5-Tetrahydrodipicolinate <=> (2S,4S)-4-Hydroxy-2,3,4,5-tetrahydrodipicolinate. 2,3,4,5-Tetrahydrodipicolinate + NADP+ + H2O <=> (2S,4S)-4-Hydroxy-2,3,4,5-tetrahydrodipicolinate + NADPH + H+ (R04199, EC 1.17.1.8). Catalysed by 4-hydroxy-tetrahydrodipicolinate reductase: dapB.
  3-Chloro-cis,cis-muconate <=> Protoanemonin. 3-Chloro-cis,cis-muconate <=> Protoanemonin + Hydrochloric acid + CO2 (R05390, EC 5.5.1.1). Catalysed by muconate cycloisomerase: catB.
  2,3,4,5-Tetrahydrodipicolinate <=> N-Succinyl-2-L-amino-6-oxoheptanedioate. Succinyl-CoA + 2,3,4,5-Tetrahydrodipicolinate + H2O <=> CoA + N-Succinyl-2-L-amino-6-oxoheptanedioate (R04365, EC 2.3.1.117). Catalysed by 2,3,4,5-tetrahydropyridine-2,6-dicarboxylate N-succinyltransferase: dapD (ACBO_20800).
  N-Succinyl-LL-2,6-diaminoheptanedioate <=> N-Succinyl-2-L-amino-6-oxoheptanedioate. N-Succinyl-LL-2,6-diaminoheptanedioate + 2-Oxoglutarate <=> N-Succinyl-2-L-amino-6-oxoheptanedioate + L-Glutamate (R04475, EC 2.6.1.17). Catalysed by acetylornithine/N-succinyldiaminopimelate aminotransferase: argD (ACBO_19850); N-succinyldiaminopimelate aminotransferase: dapL (ACBO_11260).
  4-Methylmuconolactone <=> 3-Methyl-cis,cis-hexadienedioate (R05300, EC 5.5.1.1). Catalysed by muconate cycloisomerase: catB.
  trans-3-Chloro-2-propene-1-ol <=> trans-3-Chloroallyl aldehyde. trans-3-Chloro-2-propene-1-ol + NAD+ <=> trans-3-Chloroallyl aldehyde + NADH + H+ (R05233, EC 1.1.1.1). Catalysed by alcohol dehydrogenase: dhaT_2, gbsB; S-(hydroxymethyl)glutathione dehydrogenase / alcohol dehydrogenase: adhC; alcohol dehydrogenase, propanol-preferring: ACBO_01550; alcohol dehydrogenase: dhaT_1.
  cis-3-Chloro-2-propene-1-ol <=> cis-3-Chloroallyl aldehyde. cis-3-Chloro-2-propene-1-ol + NAD+ <=> cis-3-Chloroallyl aldehyde + NADH + H+ (R05234, EC 1.1.1.1). Catalysed by alcohol dehydrogenase: dhaT_2, gbsB; S-(hydroxymethyl)glutathione dehydrogenase / alcohol dehydrogenase: adhC; alcohol dehydrogenase, propanol-preferring: ACBO_01550; alcohol dehydrogenase: dhaT_1.
  2,4-Dichlorophenol <=> 3,5-Dichlorocatechol. 2,4-Dichlorophenol + Oxygen + NADPH + H+ <=> 3,5-Dichlorocatechol + NADP+ + H2O (R03997, EC 1.14.13.20). Catalysed by 2,4-dichlorophenol 6-monooxygenase: ACBO_09460.
  2-Hydroxy-6-oxoocta-2,4,7-trienoate <=> 2-Hydroxy-2,4-pentadienoate + Acrylic acid. 2-Hydroxy-6-oxoocta-2,4,7-trienoate + H2O <=> 2-Hydroxy-2,4-pentadienoate + Acrylic acid (R05362, EC 3.7.1.9). Catalysed by 2-hydroxymuconate-semialdehyde hydrolase: ACBO_15400, ACBO_27720.
  Benzoylacetyl-CoA <=> Benzoyl-CoA. Benzoylacetyl-CoA + CoA <=> Benzoyl-CoA + Acetyl-CoA (R05506, EC 2.3.1.16). Catalysed by acetyl-CoA acyltransferase: fadA_2.
  3-(2,3-Dihydroxyphenyl)propanoate <=> 2-Hydroxy-6-oxonona-2,4-diene-1,9-dioate. 3-(2,3-Dihydroxyphenyl)propanoate + Oxygen <=> 2-Hydroxy-6-oxonona-2,4-diene-1,9-dioate (R04376, EC 1.13.11.16). Catalysed by 2,3-dihydroxyphenylpropionate 1,2-dioxygenase: mhpB.
  3-(3-Hydroxyphenyl)propanoic acid <=> 3-(2,3-Dihydroxyphenyl)propanoate. 3-(3-Hydroxyphenyl)propanoic acid + Oxygen + NADH + H+ <=> 3-(2,3-Dihydroxyphenyl)propanoate + H2O + NAD+ (R06786, EC 1.14.13.127). Catalysed by 3-(3-hydroxy-phenyl)propionate hydroxylase: ACBO_09600, mhpA.
  Phenylpropanoate <=> cis-3-(Carboxy-ethyl)-3,5-cyclo-hexadiene-1,2-diol. Phenylpropanoate + Oxygen + NADH + H+ <=> cis-3-(Carboxy-ethyl)-3,5-cyclo-hexadiene-1,2-diol + NAD+ (R06782, EC 1.14.12.19). Catalysed by 3-phenylpropionate/trans-cinnamate dioxygenase ferredoxin reductase component: ACBO_15450, hcaD; 3-phenylpropionate/trans-cinnamate dioxygenase subunit alpha: hcaE; 3-phenylpropionate/trans-cinnamate dioxygenase subunit beta: hcaF; 3-phenylpropionate/trans-cinnamate dioxygenase ferredoxin component: ACBO_10220, hcaC.
  cis-3-(Carboxy-ethyl)-3,5-cyclo-hexadiene-1,2-diol <=> 3-(2,3-Dihydroxyphenyl)propanoate. cis-3-(Carboxy-ethyl)-3,5-cyclo-hexadiene-1,2-diol + NAD+ <=> 3-(2,3-Dihydroxyphenyl)propanoate + NADH + H+ (R06784, EC 1.3.1.87). Catalysed by 2,3-dihydroxy-2,3-dihydrophenylpropionate dehydrogenase: hcaB.
  4-Chlorophenol <=> 4-Chlorocatechol. 4-Chlorophenol + Oxygen + NADPH + H+ <=> 4-Chlorocatechol + NADP+ + H2O (R05441, EC 1.14.13.20). Catalysed by 2,4-dichlorophenol 6-monooxygenase: ACBO_09460.
  4-Chlorocatechol <=> 3-Chloro-cis,cis-muconate. 4-Chlorocatechol + Oxygen <=> 3-Chloro-cis,cis-muconate (R04258, EC 1.13.11.1). Catalysed by catechol 1,2-dioxygenase: catA.
  Urea-1-carboxylate <=> CO2. Urea-1-carboxylate + H2O <=> 2 CO2 + 2 Ammonia (R00005, EC 3.5.1.54). Catalysed by allophanate hydrolase: ACBO_16250.
  1-Hydroxymethylnaphthalene <=> 1-Naphthaldehyde. 1-Hydroxymethylnaphthalene + NAD+ <=> 1-Naphthaldehyde + NADH + H+ (R06917, EC 1.1.1.1). Catalysed by alcohol dehydrogenase: dhaT_2, gbsB; S-(hydroxymethyl)glutathione dehydrogenase / alcohol dehydrogenase: adhC; alcohol dehydrogenase, propanol-preferring: ACBO_01550; alcohol dehydrogenase: dhaT_1.
  (2-Naphthyl)methanol <=> 2-Naphthaldehyde. (2-Naphthyl)methanol + NAD+ <=> 2-Naphthaldehyde + NADH + H+ (R06927, EC 1.1.1.1). Catalysed by alcohol dehydrogenase: dhaT_2, gbsB; S-(hydroxymethyl)glutathione dehydrogenase / alcohol dehydrogenase: adhC; alcohol dehydrogenase, propanol-preferring: ACBO_01550; alcohol dehydrogenase: dhaT_1.
  2-Phenylacetamide <=> Phenylacetic acid. 2-Phenylacetamide + H2O <=> Phenylacetic acid + Ammonia (R02540, EC 3.5.1.4). Catalysed by amidase: ACBO_15300, gatAX.
  Thiobenzamide <=> Thiobenzamide S-oxide. Thiobenzamide + Oxygen + NADPH + H+ <=> Thiobenzamide S-oxide + NADP+ + H2O (R07836, EC 1.14.13.-). Catalysed by monooxygenase: hapE_1 (ACBO_04180).
  Thiobenzamide S-oxide <=> Thiobenzamide S,S-dioxide. Thiobenzamide S-oxide + NADPH + H+ + Oxygen <=> Thiobenzamide S,S-dioxide + NADP+ + H2O (R07837, EC 1.14.13.-). Catalysed by monooxygenase: hapE_1.
  Benzamide <=> Benzoate. Benzamide + H2O <=> Benzoate + Ammonia (R05590, EC 3.5.1.4). Catalysed by amidase: ACBO_15300, gatAX.
  Trinitrotoluene <=> 4-Hydroxylamino-2,6-dinitrotoluene. Trinitrotoluene + 2 NADPH + 2 H+ <=> 4-Hydroxylamino-2,6-dinitrotoluene + 2 NADP+ + H2O (R08014, EC 1.-.-.-). Catalysed by nitroreductase / dihydropteridine reductase: nfnB (ACBO_14060).
  Trinitrotoluene <=> 4-Hydroxylamino-2,6-dinitrotoluene. Trinitrotoluene + 2 NADH + 2 H+ <=> 4-Hydroxylamino-2,6-dinitrotoluene + 2 NAD+ + H2O (R08017, EC 1.-.-.-). Catalysed by nitroreductase / dihydropteridine reductase: nfnB.
  Trinitrotoluene <=> 2-Hydroxylamino-4,6-dinitrotoluene. Trinitrotoluene + 2 NADH + 2 H+ <=> 2-Hydroxylamino-4,6-dinitrotoluene + 2 NAD+ + H2O (R08042, EC 1.-.-.-). Catalysed by nitroreductase / dihydropteridine reductase: nfnB.
  Nerol <=> cis-Citral. Nerol + NADP+ <=> cis-Citral + NADPH + H+ (R08083, EC 1.1.1.183). Catalysed by alcohol/geraniol dehydrogenase (NADP+): yjgB.
  Citronellate <=> Citronellyl-CoA. Citronellate + CoA + ATP <=> Citronellyl-CoA + AMP + Diphosphate (R08088, EC 6.2.1.-). Catalysed by citronellyl-CoA synthetase: ACBO_27800.
  2-Fluorobenzoate <=> 2-Fluorocyclohexadiene-cis,cis-1,2-diol-1-carboxylate. 2-Fluorobenzoate + NADH + H+ + Oxygen <=> 2-Fluorocyclohexadiene-cis,cis-1,2-diol-1-carboxylate + NAD+ (R08100, EC 1.14.12.10). Catalysed by benzoate/toluate 1,2-dioxygenase subunit alpha: benA; benzoate/toluate 1,2-dioxygenase subunit beta: benB; benzoate/toluate 1,2-dioxygenase reductase component: benC.
  2-Fluorobenzoate <=> 6-Fluorocyclohexadiene-cis,cis-1,2-diol-1-carboxylate. 2-Fluorobenzoate + NADH + H+ + Oxygen <=> 6-Fluorocyclohexadiene-cis,cis-1,2-diol-1-carboxylate + NAD+ (R08101, EC 1.14.12.10). Catalysed by benzoate/toluate 1,2-dioxygenase subunit alpha: benA; benzoate/toluate 1,2-dioxygenase subunit beta: benB; benzoate/toluate 1,2-dioxygenase reductase component: benC.
  3-Fluorocatechol <=> 2-Fluoro-cis,cis-muconate. 3-Fluorocatechol + Oxygen <=> 2-Fluoro-cis,cis-muconate (R08114, EC 1.13.11.1). Catalysed by catechol 1,2-dioxygenase: catA.
  4-Fluorocatechol <=> 3-Fluoro-cis,cis-muconate. 4-Fluorocatechol + Oxygen <=> 3-Fluoro-cis,cis-muconate (R08115, EC 1.13.11.1). Catalysed by catechol 1,2-dioxygenase: catA.
  3-Fluoro-cis,cis-muconate <=> 4-Fluoromuconolactone (R08116, EC 5.5.1.1). Catalysed by muconate cycloisomerase: catB.
  3-Fluorobenzoate <=> 3-Fluorocyclohexadiene-cis,cis-1,2-diol-1-carboxylate. 3-Fluorobenzoate + NADH + Oxygen + H+ <=> 3-Fluorocyclohexadiene-cis,cis-1,2-diol-1-carboxylate + NAD+ (R08108, EC 1.14.12.10). Catalysed by benzoate/toluate 1,2-dioxygenase subunit alpha: benA; benzoate/toluate 1,2-dioxygenase subunit beta: benB; benzoate/toluate 1,2-dioxygenase reductase component: benC.
  3-Fluorocyclohexadiene-cis,cis-1,2-diol-1-carboxylate <=> 3-Fluorocatechol. 3-Fluorocyclohexadiene-cis,cis-1,2-diol-1-carboxylate + NAD+ <=> 3-Fluorocatechol + NADH + CO2 + H+ (R08111, EC 1.3.1.25). Catalysed by dihydroxycyclohexadiene carboxylate dehydrogenase: benD.
  3-Fluorobenzoate <=> 5-Fluorocyclohexadiene-cis,cis-1,2-diol-1-carboxylate. 3-Fluorobenzoate + NADH + H+ + Oxygen <=> 5-Fluorocyclohexadiene-cis,cis-1,2-diol-1-carboxylate + NAD+ (R08109, EC 1.14.12.10). Catalysed by benzoate/toluate 1,2-dioxygenase subunit alpha: benA; benzoate/toluate 1,2-dioxygenase subunit beta: benB; benzoate/toluate 1,2-dioxygenase reductase component: benC.
  5-Fluorocyclohexadiene-cis,cis-1,2-diol-1-carboxylate <=> 4-Fluorocatechol. 5-Fluorocyclohexadiene-cis,cis-1,2-diol-1-carboxylate + NAD+ <=> 4-Fluorocatechol + NADH + CO2 + H+ (R08112, EC 1.3.1.25). Catalysed by dihydroxycyclohexadiene carboxylate dehydrogenase: benD.
  4-Fluorobenzoate <=> 4-Fluorocyclohexadiene-cis,cis-1,2-diol-1-carboxylate. 4-Fluorobenzoate + NADH + H+ + Oxygen <=> 4-Fluorocyclohexadiene-cis,cis-1,2-diol-1-carboxylate + NAD+ (R08110, EC 1.14.12.10). Catalysed by benzoate/toluate 1,2-dioxygenase subunit alpha: benA; benzoate/toluate 1,2-dioxygenase subunit beta: benB; benzoate/toluate 1,2-dioxygenase reductase component: benC.
  4-Fluorocyclohexadiene-cis,cis-1,2-diol-1-carboxylate <=> 4-Fluorocatechol. 4-Fluorocyclohexadiene-cis,cis-1,2-diol-1-carboxylate + NAD+ <=> 4-Fluorocatechol + NADH + CO2 + H+ (R08113, EC 1.3.1.25). Catalysed by dihydroxycyclohexadiene carboxylate dehydrogenase: benD.
  Tetrachlorocatechol <=> Tetrachloro-cis,cis-muconate. Tetrachlorocatechol + Oxygen <=> Tetrachloro-cis,cis-muconate (R09134, EC 1.13.11.1). Catalysed by catechol 1,2-dioxygenase: catA.
  Methanesulfonic acid <=> Sulfite. Methanesulfonic acid + Reduced FMN + Oxygen <=> FMN + Sulfite + H2O + Formaldehyde (R10206, EC 1.14.14.34, 1.14.14.5). Catalysed by FMN reductase: msuE (ACBO_29520); alkanesulfonate monooxygenase: ssuD_2 (ACBO_30600).
  3,24-Dioxocholest-4-en-26-oyl-CoA <=> 3-Oxochol-4-en-24-oyl-CoA. 3,24-Dioxocholest-4-en-26-oyl-CoA + CoA <=> 3-Oxochol-4-en-24-oyl-CoA + Propanoyl-CoA (R13467, EC 2.3.1.16). Catalysed by acetyl-CoA acyltransferase: fadA_2.
  3,22-Dioxochol-4-en-24-oyl-CoA <=> 3-Oxopregnene-20-carboxyl-CoA. 3,22-Dioxochol-4-en-24-oyl-CoA + CoA <=> 3-Oxopregnene-20-carboxyl-CoA + Acetyl-CoA (R13471, EC 2.3.1.16). Catalysed by acetyl-CoA acyltransferase: fadA_2.
  3-[(3aS,4S,5R,7aS)-5-Hydroxy-7a-methyl-1-oxooctahydro-1H-inden-4-yl]-3-oxopropanoyl-CoA <=> (3aS,4S,5R,7aS)-5-Hydroxy-7a-methyl-1-oxooctahydro-1H-indene-4-carboxyl-CoA + Acetyl-CoA. 3-[(3aS,4S,5R,7aS)-5-Hydroxy-7a-methyl-1-oxooctahydro-1H-inden-4-yl]-3-oxopropanoyl-CoA + CoA <=> (3aS,4S,5R,7aS)-5-Hydroxy-7a-methyl-1-oxooctahydro-1H-indene-4-carboxyl-CoA + Acetyl-CoA (R13479, EC 2.3.1.16). Catalysed by acetyl-CoA acyltransferase: fadA_2.
  9-Carboxy-6-methyl-3,7-dioxononanoyl-CoA <=> 7-Carboxy-4-methyl-5-oxoheptanoyl-CoA. 9-Carboxy-6-methyl-3,7-dioxononanoyl-CoA + CoA <=> 7-Carboxy-4-methyl-5-oxoheptanoyl-CoA + Acetyl-CoA (R13483, EC 2.3.1.16). Catalysed by acetyl-CoA acyltransferase: fadA_2.
  Guanidine <=> Carboxyguanidine. ATP + Guanidine + HCO3- <=> ADP + Orthophosphate + Carboxyguanidine (R13626, EC 6.3.4.26). Catalysed by urea/guanidine carboxylase: ACBO_16320.
  Carboxyguanidine <=> Urea-1-carboxylate. Carboxyguanidine + H2O <=> Urea-1-carboxylate + Ammonia (R13628, EC 3.5.1.140). Catalysed by carboxyguanidine deiminase: ACBO_16340; carboxyguanidine deiminase: ACBO_16330.

Other genes on the map
  fdx_2 (ACBO_14270): ferredoxin, 2Fe-2S type, ISC system [K04755]
  ssuD_1 (ACBO_29530): dimethyl sulfone monooxygenase SfnG [K17228; EC 1.14.14.35]

Modules complete in this genome
  Pentose phosphate pathway, non-oxidative phase, fructose-6P => ribose-5P (M00007)
  Homoprotocatechuate degradation, homoprotocatechuate => 2-oxohept-3-enedioate (M00533)
  Trans-cinnamate degradation, trans-cinnamate => acetyl-CoA (M00545)
  Benzoate degradation, benzoate => catechol / methylbenzoate => methylcatechol (M00551)
  Catechol ortho-cleavage, catechol => 3-oxoadipate (M00568)
  Phosphate acetyltransferase-acetate kinase pathway, acetyl-CoA => acetate (M00579)
  CAM (Crassulacean acid metabolism), dark (M00168)
  Methylcitrate cycle (M00982)
